NAD METABOLISM in an organism or community that the file does not name
Subsystem of reduced_model_S3 (LewisLabUCSD/iCHO3K), a genome-scale metabolic model of an organism or community that the file does not name. It holds 27 reactions and 49 genes.

1. glyceraldehyde-3-phosphate dehydrogenase (NADH Repair) (GAPD2)
   h2o + nicotinamide adenine dinucleotide - reduced => (R)-Nadhx(2-)  (mitochondrion)
   Genes: Gapdh

2. NAD(P)h_x epimerase (NAX1)
   (R)-Nadhx(2-) => (6s)-6-beta-hydroxy-1,4,5,6-tetrahydronicotinamide-adenine dinucleotide  (mitochondrion)
   Genes: Naxe

3. NAD(P)h_x dehydratase (NAXE1)
   atp c10h12n5o13p3 + (6s)-6-beta-hydroxy-1,4,5,6-tetrahydronicotinamide-adenine dinucleotide => proton + nicotinamide adenine dinucleotide - reduced + adp c10h12n5o10p2 + phosphate  (mitochondrion)
   Genes: Naxd

4. glyceraldehyde-3-phosphate dehydrogenase (NADPH Repair) (GAPD3)
   h2o + nicotinamide adenine dinucleotide phosphate - reduced => (R)-Nadphx  (mitochondrion)
   Genes: Gapdh

5. NAD(P)h_x epimerase (NAX2)
   (R)-Nadphx => (S)-Nadphx  (mitochondrion)
   Genes: Naxe

6. NAD(P)h_x dehydratase (NAXE2)
   atp c10h12n5o13p3 + (S)-Nadphx => proton + nicotinamide adenine dinucleotide phosphate - reduced + adp c10h12n5o10p2 + phosphate  (mitochondrion)
   Genes: Naxd

7. NAD kinase, mitochondrial (NADKm), EC 2.7.1.23
   nicotinamide adenine dinucleotide + atp c10h12n5o13p3 => proton + nicotinamide adenine dinucleotide phosphate + adp c10h12n5o10p2  (mitochondrion)
   Genes: Nadk2

8. BiGGRxn81
   nicotinamide adenine dinucleotide + dgtp c10h12n5o13p3 <=> proton + nicotinamide adenine dinucleotide phosphate + dgdp c10h12n5o10p2  (cytosol)
   Genes: Nadk2

9. BiGGRxn71
   h2o [mitochondrion] + nicotinamide adenine dinucleotide [mitochondrion] <=> proton [mitochondrion] + adpribose c15h21n5o14p2 [cytosol] + nicotinamide [mitochondrion]
   Genes: Sirt4 or Sirt7 or Sirt3 or Sirt1 or Acer3 or Sirt5 or Sirt2 or Naaa

10. BiGGRxn72
   h2o + nicotinamide adenine dinucleotide phosphate <=> nicotinamide adenine dinucleotide + phosphate  (mitochondrion)
   Genes: Ctdspl2 or Inpp5f or LOC100758638 or Ptpdc1 or Pxylp1 or Sgpp2 or Sacm1l or Fig4 or Plpp6 or LOC107977536 or LOC107977589

11. Acid Phosphatase (HMR_4270)
   h2o + nicotinamide adenine dinucleotide phosphate => nicotinamide adenine dinucleotide + phosphate  (cytosol)
   Genes: Noct or Acp3

12. NAD+:Protein-L-Arginine ADP-D-Ribosyltransferase (HMR_7623)
   nicotinamide adenine dinucleotide + protein-l-arginine => proton + protein-omega-n-(adenosine-5'-diphosphate-d-ribosyl)-l-arginine + nicotinamide  (cytosol)
   Genes: Sirt6 or Art4 or Art1 or Art5

13. NMN synthetase (NMNS), EC 2.4.2.12
   proton + 5-phospho-alpha-d-ribose 1-diphosphate + nicotinamide => diphosphate + nmn c11h14n2o8p  (cytosol)
   Genes: Nampt

14. Nicotinamide N-methyltransferase (NNMT), EC 2.1.1.1
   s-adenosyl-l-methionine + nicotinamide => s-adenosyl-l-homocysteine + 1 methylnicotinamide c7h9n2o  (cytosol)
   Genes: Nnmt

15. purine-nucleoside phosphorylase (PNP), EC 2.4.2, 2.4.2.1
   phosphate + n ribosylnicotinamide c11h15n2o5 <=> proton + alpha-d-ribose 1-phosphate + nicotinamide  (cytosol)
   Genes: Pnp

16. nucleotide phosphatase (NP1), EC 2.4.2.1
   proton + alpha-d-ribose 1-phosphate + nicotinate => phosphate + nicotinate d-ribonucleoside  (cytosol)
   Genes: Pnp

17. Nicotinate D-Ribonucleoside Kinase (NICRNS), EC 2.7.1.173
   atp c10h12n5o13p3 + nicotinate d-ribonucleoside => proton + adp c10h12n5o10p2 + nicotinate d-ribonucleotide  (cytosol)

18. nicotinate phosphoribosyltransferase (NACPRT)
   atp c10h12n5o13p3 + h2o + 5-phospho-alpha-d-ribose 1-diphosphate + nicotinate <=> diphosphate + phosphate + adp c10h12n5o10p2 + nicotinate d-ribonucleotide  (cytosol)
   Genes: Naprt

19. Nicotinate-Nucleotide Adenylyltransferase (NNATr), EC 2.7.7.1, 2.7.7.18
   atp c10h12n5o13p3 + proton + nicotinate d-ribonucleotide => diphosphate + deamino-nad+  (cytosol)
   Genes: Nmnat3 or Nmnat2 or Nmnat2 or Nmnat1

20. Deamino-NAD+ nucleotidohydrolase Nicotinate and nicotinamide metabolism EC:3.6.1.9 (DNADDP), EC 3.6.1.22
   h2o + deamino-nad+ => amp c10h12n5o7p + 2 proton + nicotinate d-ribonucleotide  (cytosol)
   Genes: Enpp1 or Enpp3

21. Nicotinate D-Ribonucleotide Phosphohydrolase (NT5C), EC 3.1.3.-, 3.1.3.5
   h2o + nicotinate d-ribonucleotide => phosphate + nicotinate d-ribonucleoside  (cytosol)
   Genes: Nt5e or Nt5c2 or Nt5c1a or Nt5c or Nt5c1b or Nt5c3a

22. NAD kinase (NADK), EC 2.7.1.23
   atp c10h12n5o13p3 + nicotinamide adenine dinucleotide => proton + nicotinamide adenine dinucleotide phosphate + adp c10h12n5o10p2  (cytosol)
   Genes: Nadk

23. nicotinamide-nucleotide adenylyltransferase (NMNATn), EC 2.7.7.1, 2.7.7.18
   proton + atp c10h12n5o13p3 + nmn c11h14n2o8p => diphosphate + nicotinamide adenine dinucleotide  (nucleus)
   Genes: Nmnat1 or Nmnat2

24. nicotinate-nucleotide adenylyltransferase (NNATn), EC 2.7.7.1, 2.7.7.18
   proton + atp c10h12n5o13p3 + nicotinate d-ribonucleotide => diphosphate + deamino-nad+  (nucleus)
   Genes: Nmnat1

25. Deamido-NAD+:Ammonia Ligase (AMP-Forming) (HMR_4278)
   atp c10h12n5o13p3 + deamino-nad+ + ammonium => proton + diphosphate + nicotinamide adenine dinucleotide + amp c10h12n5o7p  (nucleus)
   Genes: Nadsyn1

26. nicotinate-nucleotide diphosphorylase (carboxylating) (NNDPR), EC 2.4.2.19
   2 proton + 5-phospho-alpha-d-ribose 1-diphosphate + quinolinic acid => diphosphate + co2 + nicotinate d-ribonucleotide  (cytosol)
   Genes: Qprt

27. ribosylnicotinamide kinase (RNMK), EC 2.7.1.22
   atp c10h12n5o13p3 + n ribosylnicotinamide c11h15n2o5 => proton + adp c10h12n5o10p2 + nmn c11h14n2o8p  (cytosol)
   Genes: LOC100751894 or Nmrk2

Genes: Gapdh, Nadk2, Naxe, Naxd, Sirt4, Sirt7, Sirt3, Sirt1, Acer3, Sirt5, Sirt2, Naaa, Ctdspl2, Inpp5f, LOC100758638, Ptpdc1, Pxylp1, Sgpp2, Sacm1l, Fig4, Plpp6, LOC107977536, LOC107977589, Enpp1, Enpp3, Noct, Acp3, Nadsyn1, Sirt6, Art4, Art1, Art5, Naprt, Nadk, Nmnat1, Nmnat2, Nampt, Nmnat3, Qprt, Nnmt, Pnp, Nt5e, Nt5c2, Nt5c1a, Nt5c, Nt5c1b, Nt5c3a, LOC100751894, Nmrk2